One subsystem of AGORA2 Acinetobacter baumannii Canada BC 5, a genome-scale metabolic model of Acinetobacter baumannii Canada BC 5, version 2.01: 9 reactions and 15 genes.

1. 5 carboxymethyl 2 hydroxymuconate delta isomerase, EC 5.3.3.10
   5-Carboxymethyl-2-hydroxymuconate <-> 5-Carboxy-2-oxohept-3-enedioate  (cytosol)
   Genes: ACINBC5_RS13355

2. Arogenate dehydrogenase (NAD+), EC 1.3.1.43
   L-Arogenate + NAD+ <-> CO2 + NADH + L-tyrosine  (cytosol)
   Genes: 903895.3.1970_23_6.peg

3. Tyrosine Transaminase, EC 2.6.1.1, 2.6.1.5, 2.6.1.57, 2.6.1.9
   2-Oxoglutarate + L-tyrosine <-> 3-(4-hydroxyphenyl)pyruvate + L-glutamate  (cytosol)
   Genes: 903895.3.1066_21.peg or 903895.3.1081_21.peg or 903895.3.1681_21.peg or 903895.3.169_20.peg or 903895.3.1990_21.peg or 903895.3.2289_21.peg or 903895.3.3167_21.peg or 903895.3.3233_21.peg or 903895.3.3381_16.peg or 903895.3.3500_21.peg

4. 4-Hydroxyphenylpyruvate:Oxygen Oxidoreductase, EC 1.13.11.27
   3-(4-hydroxyphenyl)pyruvate + O2 -> CO2 + homogentisate  (cytosol)
   Genes: ACINBC5_RS20370

5. indolepyruvate ferredoxin oxidoreductase (hydroxyphenylpyvurate), EC 1.2.7.8
   3-(4-hydroxyphenyl)pyruvate + CoA + Oxidized ferredoxin + H+ <-> CO2 + Reduced ferredoxin + 4-Hydroxyphenylacetyl-CoA  (cytosol)

6. phenylacetate-CoA ligase (hydroxyphenylacetate), EC 6.2.1.-
   4-hydroxyphenylacetate + ATP + CoA <-> AMP + 4-Hydroxyphenylacetyl-CoA + Diphosphate  (cytosol)

7. prephenate dehydrogenase, EC 1.3.1.12
   NAD+ + Prephenate -> 3-(4-hydroxyphenyl)pyruvate + CO2 + NADH  (cytosol)
   Genes: 903895.3.1970_23_6.peg

8. PrephenateNADP+ oxidoreductase(decarboxylating), EC 1.3.1.13
   NADP+ + Prephenate -> 3-(4-hydroxyphenyl)pyruvate + CO2 + NADPH  (cytosol)
   Genes: ACINBC5_RS14335

9. Tyramine:Oxygen Oxidoreductase (Deaminating) (Flavin-Containing) (Cytosol), EC 1.4.3.21, 1.4.3.4, 1.4.9.2, 1.4.99.4
   H2O + O2 + Tyramine -> (4-hydroxyphenyl)acetaldehyde + Hydrogen peroxide + Ammonium  (cytosol)
   Genes: ACINBC5_RS12205

Subsystem: Tyrosine metabolism